One subsystem of AGORA 1.03 Aeromonas media WS, a genome-scale metabolic model of Aeromonas media WS: 22 reactions and 31 genes.

reaction | equation | compartment | EC | gene rule | PMID
aldehyde dehydrogenase (aminoacetaldehyde, nad[c]) | Aminoacetaldehyde + H2O + NAD+ <-> Glycine + 2 H+ + NADH | cytosol | - | g.239700.CDS.1646 or g.239700.CDS.2279 or g.239700.CDS.851 | -
2-Oxogluterate synthase | CO2 + NADH + Succinyl-CoA -> 2-Oxoglutarate + CoA + NAD+ | cytosol | - | g.239700.CDS.1463 or g.239700.CDS.1589 | -
alcohol dehydrogenase (glycerol) | D-Glyceraldehyde + H+ + NADH <-> Glycerol + NAD+ | cytosol | 1.1.1.21, 1.1.1.72 | g.239700.CDS.1471 or g.239700.CDS.1456 or g.239700.CDS.3796 or g.239700.CDS.269 | -
alcohol dehydrogenase (butanol) | butanol + NAD+ <-> Butanal + H+ + NADH | cytosol | 1.1.1, 1.1.1.- | unknown gene and g.239700.CDS.1745 | -
Dihydroxyacetone phosphotransferase | glycerone + Phosphoenolpyruvate -> Dihydroxyacetone phosphate + pyruvate | cytosol | 2.7.1.121 | g.239700.CDS.3784 or g.239700.CDS.3784 or g.239700.CDS.3784 or g.239700.CDS.3523 or g.239700.CDS.3784 or g.239700.CDS.3072 | -
Methylglyoxal Synthase | Dihydroxyacetone phosphate -> methylglyoxal + phosphate | cytosol | 4.2.3.3 | g.239700.CDS.217 | -
Lactoylglutathione Lyase | Reduced glutathione + methylglyoxal -> (R)-S-lactoylglutathionate(1-) | cytosol | 4.4.1.5 | g.239700.CDS.1421 | -
Hydroxyacylglutathione Hydrolase | H2O + (R)-S-lactoylglutathionate(1-) -> Reduced glutathione + H+ + (R)-lactate | cytosol | 3.1.2.6 | g.239700.CDS.2635 | -
D-Lactate dehydrogenase irreversible | 2 Ferricytochrome c + (R)-lactate -> 2 Ferrocytochrome C + 2 H+ + pyruvate | cytosol | - | g.239700.CDS.1343 | -
D-Lactate Dehydrogenase | (R)-lactate + NAD+ <-> H+ + NADH + pyruvate | cytosol | 1.1.1.28 | g.239700.CDS.1343 or g.239700.CDS.1343 | -
pyruvate formate lyase | CoA + pyruvate -> Acetyl-CoA + Formate | cytosol | 2.3.1.54 | (g.239700.CDS.1567 or g.239700.CDS.1586) or g.239700.CDS.1566 | -
acetaldehyde dehydrogenase (acetylating) | acetaldehyde + CoA + NAD+ <-> Acetyl-CoA + H+ + NADH | cytosol | 1.2.1.10 | g.239700.CDS.1471 | -
Acetyl-CoA:carbon-dioxide ligase (ADP-forming) | Acetyl-CoA + Carboxybiotin-carboxyl-carrier protein -> Holocarboxylase (biotin covalent bound to Lys residue of apoC) + Malonyl-CoA | cytosol | - | g.239700.CDS.283 and g.239700.CDS.4153 | -
Pyruvate-flavodoxin oxidoreductase (EC 1.2.7.-) | Acetyl-CoA + CO2 + Reduced ferredoxin <-> CoA + Oxidized ferredoxin + H+ + pyruvate | cytosol | - | g.239700.CDS.1427 | -
phosphotransacetylase | Acetyl-CoA + phosphate <-> Acetyl phosphate + CoA | cytosol | 2.3.1.8 | g.239700.CDS.1025 | -
acetate kinase | acetate + ATP <-> Acetyl phosphate + ADP | cytosol | 2.7.2.1, 2.7.2.15 | g.239700.CDS.1359 or g.239700.CDS.2728 | -
acylphosphatase (2) | Acetyl phosphate + H2O -> acetate + H+ + phosphate | cytosol | 3.6.1.7 | g.239700.CDS.50 | -
Pyrophosphate:acetate phosphotransferase | acetate + Diphosphate -> Acetyl phosphate + phosphate | cytosol | - | g.239700.CDS.3107 | -
D-lactate dehydrogenase | (R)-lactate + Ubiquinone-8 -> pyruvate + Ubiquinol-8 | cytosol | - | g.239700.CDS.1343 | -
S lactate acetaldehyde lyase formate forming, irreversible | (S)-lactate -> acetaldehyde + Formate | cytosol | - | g.239700.CDS.2237 | -
Malic Enzyme (NADP) | (S)-malate(2-) + NADP+ -> CO2 + NADPH + pyruvate | cytosol | 1.1.1.40 | g.239700.CDS.995 | -
phosphoenolpyruvate carboxylase | CO2 + H2O + Phosphoenolpyruvate -> H+ + Oxaloacetate + phosphate | cytosol | 4.1.1.31 | g.239700.CDS.683 | -

Genes: g.239700.CDS.1646, g.239700.CDS.2279, g.239700.CDS.851, g.239700.CDS.1471, g.239700.CDS.283, g.239700.CDS.4153, g.239700.CDS.1359, g.239700.CDS.2728, g.239700.CDS.50, g.239700.CDS.1463, g.239700.CDS.1589, g.239700.CDS.1456, g.239700.CDS.3796, g.239700.CDS.269, g.239700.CDS.1745, g.239700.CDS.3784, g.239700.CDS.3523, g.239700.CDS.3072, g.239700.CDS.1343, g.239700.CDS.2635, g.239700.CDS.2237, g.239700.CDS.1421, g.239700.CDS.995, g.239700.CDS.217, g.239700.CDS.1567, g.239700.CDS.1586, g.239700.CDS.1566, g.239700.CDS.1427, g.239700.CDS.683, g.239700.CDS.3107, g.239700.CDS.1025

Subsystem: Pyruvate metabolism